Biosynthesis of unsaturated fatty acids in Phascolarctobacterium faecium (metagenomic species pangenome msp_0131)
Subsystem of Gut microbiome atlas model msp_0131, a genome-scale metabolic model of Phascolarctobacterium faecium (metagenomic species pangenome msp_0131). It holds 6 reactions.
The model file names no subsystems; reactions are grouped by the subsystem or pathway that their identifiers have in BiGG, VMH, KEGG or MetaCyc, so a group may be only a fragment of its pathway.

1. rxn07573, EC 1.1.1.-
   NADPH + H+ + 3-Oxostearoyl-CoA -> NADP + 3-Hydroxystearoyl-CoA  (cytosol)

2. fatty-acid-CoA thioesterase (octadecanoate) (rxn08444), EC 3.1.2.2
   H2O + strcoa -> CoA + H+ + ocdca  (cytosol)

3. Oleoyl-CoA hydrolase (rxn11711), EC 3.1.2.2
   H2O + Oleoyl-CoA -> CoA + H+ + Oleate  (cytosol)

4. Linoleoyl-CoA hydrolase (rxn11712), EC 3.1.2.2
   H2O + Linoleoyl-CoA -> CoA + H+ + Linoleate  (cytosol)

5. rxn11713, EC 3.1.2.2
   H2O + alpha-Linolenoyl-CoA -> CoA + H+ + Linolenate  (cytosol)

6. rxn11716, EC 3.1.2.2
   H2O + gamma-Linolenoyl-CoA -> CoA + H+ + Gamolenic acid  (cytosol)